Nucleotide metabolism - Stenotrophomonas sp. P2112
KEGG pathway stez01232
Organism: Stenotrophomonas sp. P2112 (Prokaryotes > Bacteria > other Gammaproteobacteria > Stenotrophomonas)
Genes are placed on KEGG's reference pathway by orthology. The organism may not use every step.
Only part of this genome's gene assignments is listed here.
Class: Pathway map

Pyrimidine deoxyribonucleotide biosynthesis, UDP => dTTP (module M00938, complete in this genome)
1) UDP <=> dUDP. Reaction R02018.
2) dUDP <=> dUTP. ATP + dUDP <=> ADP + dUTP (R02331, EC 2.7.4.6). Catalysed by nucleoside-diphosphate kinase: ndk (ACEPA4_08515).
3) dUTP => dUMP. dUTP + H2O <=> dUMP + Diphosphate (R02100, EC 3.6.1.23). Catalysed by dUTP diphosphatase: dut (ACEPA4_01605).
4) dUMP => dTMP. Reaction R02101 or R06613.
5) dTMP => dTDP. ATP + dTMP <=> ADP + dTDP (R02094, EC 2.7.4.9). Catalysed by dTMP kinase: tmk (ACEPA4_04710).
6) dTDP <=> dTTP. ATP + dTDP <=> ADP + dTTP (R02093, EC 2.7.4.6). Catalysed by nucleoside-diphosphate kinase: ndk.

Adenine ribonucleotide biosynthesis, IMP => ADP,ATP (module M00049, complete in this genome)
1) IMP => N6-(1,2-Dicarboxyethyl)-AMP. Reaction R01135.
2) N6-(1,2-Dicarboxyethyl)-AMP => AMP. N6-(1,2-Dicarboxyethyl)-AMP <=> Fumarate + AMP (R01083, EC 4.3.2.2). Catalysed by adenylosuccinate lyase: purB (ACEPA4_12995).
3) AMP <=> ADP. Reaction R00127 or R00333.
4) ADP <=> ATP. ATP + NDP <=> ADP + Nucleoside triphosphate (R00331, EC 2.7.4.6). Catalysed by nucleoside-diphosphate kinase: ndk.

Adenine ribonucleotide degradation, AMP => Urate (module M00958, partly present)
1) AMP => IMP. Reaction R00181.
2) IMP => Inosine. IMP + H2O <=> Inosine + Orthophosphate (R01126, EC 3.1.3.5). Catalysed by 5'/3'-nucleotidase: surE (ACEPA4_07580).
3) From the substrate of step 1: AMP => Adenosine. AMP + H2O <=> Adenosine + Orthophosphate (R00183, EC 3.1.3.5). Catalysed by 5'/3'-nucleotidase: surE.
4) Adenosine => Inosine. Adenosine + H2O <=> Inosine + Ammonia (R01560, EC 3.5.4.4). Catalysed by purine-nucleoside/S-methyl-5'-thioadenosine phosphorylase / adenosine deaminase: pgeF (ACEPA4_15690).
5) Inosine <=> Hypoxanthine. Inosine + Orthophosphate <=> Hypoxanthine + alpha-D-Ribose 1-phosphate (R01863, EC 2.4.2.1). Catalysed by purine-nucleoside/S-methyl-5'-thioadenosine phosphorylase / adenosine deaminase: pgeF.
6) Hypoxanthine => Xanthine. Hypoxanthine + NAD+ + H2O <=> Xanthine + NADH + H+ (R01768, EC 1.17.1.4). Catalysed by xanthine dehydrogenase YagR molybdenum-binding subunit: paoC (ACEPA4_10200); xanthine dehydrogenase YagT iron-sulfur-binding subunit: paoA (ACEPA4_10210).
7) Xanthine => Urate. Xanthine + NAD+ + H2O <=> Urate + NADH + H+ (R02103, EC 1.17.1.4). Catalysed by xanthine dehydrogenase YagR molybdenum-binding subunit: paoC; xanthine dehydrogenase YagT iron-sulfur-binding subunit: paoA.

Deoxyribonucleotide biosynthesis, ADP/GDP/CDP/UDP => dATP/dGTP/dCTP/dUTP (module M00053, partly present)
1) ADP => dADP. Reaction R02017.
2) dADP <=> dATP. ATP + dADP <=> ADP + dATP (R01137, EC 2.7.4.6). Catalysed by nucleoside-diphosphate kinase: ndk.
3) New starting compound: GDP => dGDP. Reaction R02019.
4) dGDP <=> dGTP. ATP + dGDP <=> ADP + dGTP (R01857, EC 2.7.4.6). Catalysed by nucleoside-diphosphate kinase: ndk.
5) New starting compound: CDP => dCDP. Reaction R02024.
6) dCDP <=> dCTP. ATP + dCDP <=> ADP + dCTP (R02326, EC 2.7.4.6). Catalysed by nucleoside-diphosphate kinase: ndk.
7) New starting compound: UDP <=> dUDP. Reaction R02018.
8) dUDP <=> dUTP. Reaction R02331 (ndk), as in step 2 of module M00938.

Guanine ribonucleotide biosynthesis, IMP => GDP,GTP (module M00050, partly present)
1) IMP => Xanthosine 5'-phosphate. IMP + NAD+ + H2O <=> Xanthosine 5'-phosphate + NADH + H+ (R01130, EC 1.1.1.205). Catalysed by IMP dehydrogenase: guaB (ACEPA4_08565).
2) Xanthosine 5'-phosphate => GMP. Reaction R01230 or R01231.
3) GMP <=> GDP. ATP + GMP <=> ADP + GDP (R00332, EC 2.7.4.8). Catalysed by guanylate kinase: gmk (ACEPA4_16215).
4) GDP <=> GTP. ATP + GDP <=> ADP + GTP (R00330, EC 2.7.4.6). Catalysed by nucleoside-diphosphate kinase: ndk.

Pyrimidine ribonucleotide biosynthesis, UMP => UDP/UTP,CDP/CTP (module M00052, partly present)
1) UMP <=> UDP. ATP + UMP <=> ADP + UDP (R00158, EC 2.7.4.22). Catalysed by uridylate kinase: pyrH (ACEPA4_06605).
2) UDP <=> UTP. ATP + UDP <=> ADP + UTP (R00156, EC 2.7.4.6). Catalysed by nucleoside-diphosphate kinase: ndk.
3) UTP => CTP. Reaction R00571 or R00573.
4) CTP <=> CDP. ATP + CDP <=> ADP + CTP (R00570, EC 2.7.4.6). Catalysed by nucleoside-diphosphate kinase: ndk.

Guanine ribonucleotide degradation, GMP => Urate (module M00959, partly present)
1) GMP => Guanosine. GMP + H2O <=> Guanosine + Orthophosphate (R01227, EC 3.1.3.5). Catalysed by 5'/3'-nucleotidase: surE.
2) Guanosine <=> Guanine. Guanosine + Orthophosphate <=> Guanine + alpha-D-Ribose 1-phosphate (R02147, EC 2.4.2.1). Catalysed by purine-nucleoside/S-methyl-5'-thioadenosine phosphorylase / adenosine deaminase: pgeF.
3) Guanine => Xanthine. Reaction R01676.
4) Xanthine => Urate. Reaction R02103 (paoC, paoA), as in step 7 of module M00958.

Further reactions
* AMP => Adenine. AMP + H2O <=> Adenine + D-Ribose 5-phosphate (R00182, EC 3.2.2.4). Catalysed by pyrimidine/purine-5'-nucleotide nucleosidase: ppnN (ACEPA4_07180).
* Adenine <=> AMP. AMP + Diphosphate <=> Adenine + 5-Phospho-alpha-D-ribose 1-diphosphate (R00190, EC 2.4.2.7). Catalysed by adenine phosphoribosyltransferase: ACEPA4_08380.
* dGMP => Deoxyguanosine. dGMP + H2O <=> Deoxyguanosine + Orthophosphate (R01968, EC 3.1.3.5). Catalysed by 5'/3'-nucleotidase: surE.
* dGMP <=> dGDP. ATP + dGMP <=> ADP + dGDP (R02090, EC 2.7.4.8). Catalysed by guanylate kinase: gmk.
* CMP => Cytosine. CMP + H2O <=> Cytosine + D-Ribose 5-phosphate (R00510, EC 3.2.2.10). Catalysed by pyrimidine/purine-5'-nucleotide nucleosidase: ppnN.
* Uracil => UMP. UMP + Diphosphate <=> Uracil + 5-Phospho-alpha-D-ribose 1-diphosphate (R00966, EC 2.4.2.9). Catalysed by uracil phosphoribosyltransferase: upp (ACEPA4_08045).
* UMP => Uridine. UMP + H2O <=> Uridine + Orthophosphate (R00963, EC 3.1.3.5). Catalysed by 5'/3'-nucleotidase: surE.
* UMP => Uracil. UMP + H2O <=> Uracil + D-Ribose 5-phosphate (R12955, EC 3.2.2.10). Catalysed by pyrimidine/purine-5'-nucleotide nucleosidase: ppnN.
* CMP => Cytidine. CMP + H2O <=> Cytidine + Orthophosphate (R00511, EC 3.1.3.5). Catalysed by 5'/3'-nucleotidase: surE.
* CMP <=> CDP. ATP + CMP <=> ADP + CDP (R00512, EC 2.7.4.25). Catalysed by CMP/dCMP kinase: cmk (ACEPA4_08460).
* dUMP => dUDP. ATP + dUMP <=> ADP + dUDP (R02098, EC 2.7.4.9). Catalysed by dTMP kinase: tmk.
* dUMP => Deoxyuridine. dUMP + H2O <=> Deoxyuridine + Orthophosphate (R02102, EC 3.1.3.5). Catalysed by 5'/3'-nucleotidase: surE.
* dCMP => Deoxycytidine. dCMP + H2O <=> Deoxycytidine + Orthophosphate (R01664, EC 3.1.3.5). Catalysed by 5'/3'-nucleotidase: surE.
* dCMP <=> dCDP. ATP + dCMP <=> ADP + dCDP (R01665, EC 2.7.4.25). Catalysed by CMP/dCMP kinase: cmk.
* dCTP => dUTP. dCTP + H2O <=> dUTP + Ammonia (R02325, EC 3.5.4.13). Catalysed by dCTP deaminase: dcd (ACEPA4_14230).
* dTMP => Thymidine. dTMP + H2O <=> Thymidine + Orthophosphate (R01569, EC 3.1.3.5). Catalysed by 5'/3'-nucleotidase: surE.
* dTMP => Thymine. dTMP + H2O <=> Thymine + 2-Deoxy-D-ribose 1-phosphate (R12956, EC 3.2.2.10). Catalysed by pyrimidine/purine-5'-nucleotide nucleosidase: ppnN.
* dTTP => dTMP. dTTP + H2O <=> dTMP + Diphosphate (R11323, EC 3.6.1.9). Catalysed by nucleoside triphosphate diphosphatase: mazG (ACEPA4_15240).
* Adenosine <=> Adenine. Adenosine + Orthophosphate <=> Adenine + alpha-D-Ribose 1-phosphate (R01561, EC 2.4.2.1). Catalysed by purine-nucleoside/S-methyl-5'-thioadenosine phosphorylase / adenosine deaminase: pgeF.
* Xanthosine 5'-phosphate => Xanthosine. Xanthosine 5'-phosphate + H2O <=> Xanthosine + Orthophosphate (R02719, EC 3.1.3.5). Catalysed by 5'/3'-nucleotidase: surE.
* ATP => AMP. ATP + H2O <=> AMP + Diphosphate (R00087, EC 3.6.1.9). Catalysed by nucleoside triphosphate diphosphatase: mazG.
* GTP => GMP. GTP + H2O <=> GMP + Diphosphate (R00426, EC 3.6.1.9). Catalysed by nucleoside triphosphate diphosphatase: mazG.
* UTP => UMP. UTP + H2O <=> UMP + Diphosphate (R00662, EC 3.6.1.9). Catalysed by nucleoside triphosphate diphosphatase: mazG.
* CTP => CMP. CTP + H2O <=> CMP + Diphosphate (R00515, EC 3.6.1.9). Catalysed by nucleoside triphosphate diphosphatase: mazG.
* XTP => Xanthosine 5'-phosphate. XTP + H2O <=> Xanthosine 5'-phosphate + Diphosphate (R02720, EC 3.6.1.66). Catalysed by XTP/dITP diphosphohydrolase: rdgB (ACEPA4_16280).
* dIDP <=> dITP. ATP + dIDP <=> ADP + dITP (R03530, EC 2.7.4.6). Catalysed by nucleoside-diphosphate kinase: ndk.
* dITP => 2'-Deoxyinosine 5'-phosphate. dITP + H2O <=> 2'-Deoxyinosine 5'-phosphate + Diphosphate (R03531, EC 3.6.1.66). Catalysed by XTP/dITP diphosphohydrolase: rdgB.
* 2'-Deoxyinosine 5'-phosphate => Deoxyinosine. 2'-Deoxyinosine 5'-phosphate + H2O <=> Deoxyinosine + Orthophosphate (R12958, EC 3.1.3.5). Catalysed by 5'/3'-nucleotidase: surE.
* IDP <=> ITP. ATP + IDP <=> ADP + ITP (R00722, EC 2.7.4.6). Catalysed by nucleoside-diphosphate kinase: ndk.
* dAMP => Deoxyadenosine. dAMP + H2O <=> Deoxyadenosine + Orthophosphate (R02088, EC 3.1.3.5). Catalysed by 5'/3'-nucleotidase: surE.

Modules complete in this genome
* Adenine ribonucleotide biosynthesis, IMP => ADP,ATP (M00049)
* Pyrimidine deoxyribonucleotide biosynthesis, UDP => dTTP (M00938)
